O_786 (SysBioChalmers/EnzymeConstrained_humanModels): Miscellaneous
Organism: Homo sapiens
38 reactions and 35 genes.

- CO2 + H2O => H+ + HCO3- in the cytosol. HMR_3955 (EC 4.2.1.1), encoded by CA12 or CA2 or NAE1 or CA5B or CA13.
- 2 H2O2 => 2 H2O + O2 in the peroxisome. HMR_3984 (EC 1.11.1.6), encoded by CAT or ABTB2. PMID 12054464, 1657986.
- H2O2 + methanol => formaldehyde + 2 H2O in the cytosol. HMR_4201 (EC 1.11.1.6, 1.11.1.7), encoded by PRDX6 or CAT or PXDN or PXDNL. PMID 12054464.
- methanol + NAD+ => formaldehyde + H+ + NADH in the cytosol. HMR_4202 (EC 1.1.1.244), encoded by PTGR3 or ADH5.
- H2O + triphosphate => H+ + Pi + PPi in the cytosol. HMR_5363 (EC 3.6.1.25), no gene assigned. PMID 11278456.
- CO2 + H2O <=> carbonate in the cytosol. HMR_5406 (EC 4.2.1.1), encoded by CA12 or CA2 or NAE1 or CA5B or CA13. PMID 10938543, 11493685, 12713833, 12747791, 14640555, 17259996, 17504134, 17826101, 7011879, 7672338.
- H2O + PPi => H+ + 2 Pi in the nucleus. HMR_7794, encoded by LHPP or PPA2 or PRUNE1 or PPA1.
- H2O + triphosphate => H+ + Pi + PPi in the mitochondria. HMR_8617, no gene assigned.
- CO2 + H2O <=> carbonate in the mitochondria. HMR_8751 (EC 4.2.1.1), encoded by CA5B.
- H2O2 + methanol => formaldehyde + 2 H2O in the lysosome. HMR_8752 (EC 1.11.1.7, 1.11.1.8, 1.11.2.2), encoded by PRDX6.
- H+ + NADPH + ubiquinone => NADP+ + ubiquinol in the cytosol. Thioredoxin (Ubiquinone 10) Reductase (NADPH) (EC 1.8.1.9), encoded by TXNRD1. PMID 12435734, 8577704, 8999974.
- H+ + NADH + ubiquinone => NAD+ + ubiquinol in the cytosol. Thioredoxin (Ubiquinone 10) Reductase (NADH) (EC 1.8.1.9), encoded by TXNRD1. PMID 12435734, 8577704, 8999974.
- 2 ferrocytochrome B5 + 2 H+ + O2 + palmitoyl-CoA => 2 ferricytochrome B5 + 2 H2O + palmitoleoyl-CoA in the cytosol. Steroyl Coenzyme A, Hydrogen-Donor:Oxygen Oxidoreductase Polyunsaturated Fatty Acid Biosynthesis (EC 1.14.19.1), encoded by SCD. PMID 15907797, 17530838, 18286258.
- 2 ferrocytochrome B5 + 2 H+ + O2 + stearoyl-CoA => 2 ferricytochrome B5 + 2 H2O + oleoyl-CoA in the cytosol. Steroyl Coenzyme A, Hydrogen-Donor:Oxygen Oxidoreductase Polyunsaturated Fatty Acid Biosynthesis (EC 1.14.19.1), encoded by SCD. PMID 15907797, 17530838, 18286258.
- H2O + NAD+ + 3,4-dihydroxymandelaldehyde <=> 2 H+ + NADH + 3,4-dihydroxymandelate in the mitochondria. 3, 4-Dihydroxymandelaldehyde:NAD+ Oxidoreductase Tyrosine Metabolism (EC 1.2.1.5), encoded by ALDH3B1 or ALDH1A3. PMID 10424772, 11958479, 3466164.
- H2O + NADP+ + 3,4-dihydroxymandelaldehyde => 2 H+ + NADPH + 3,4-dihydroxymandelate in the mitochondria. 3, 4-Dihydroxymandelaldehyde:NADP+ Oxidoreductase Tyrosine Metabolism (EC 1.2.1.5), encoded by ALDH3B1 or ALDH1A3. PMID 11790142, 12604221.
- H2O + NAD+ + 3-methoxy-4-hydroxyphenylacetaldehyde <=> 2 H+ + NADH + homovanillate in the mitochondria. 3-Methoxy-4-Hydroxyphenylacetaldehyde:NAD+ Oxidoreductase Tyrosine Metabolism (EC 1.2.1.5), encoded by ALDH3B1 or ALDH1A3. PMID 17379813, 18621017.
- H2O + NADP+ + 3-methoxy-4-hydroxyphenylacetaldehyde => 2 H+ + NADPH + homovanillate in the mitochondria. 3-Methoxy-4-Hydroxyphenylacetaldehyde:NADP+ Oxidoreductase Tyrosine Metabolism (EC 1.2.1.5), encoded by ALDH3B1 or ALDH1A3. PMID 1898068.
- H2O + NAD+ + 3-methoxy-4-hydroxyphenylglycolaldehyde <=> 2 H+ + NADH + vanillylmandelate in the mitochondria. 3-Methoxy-4-Hydroxyphenylglycolaldehyde:NAD+ Oxidoreductase Tyrosine Metabolism (EC 1.2.1.5), encoded by ALDH3B1 or ALDH1A3. PMID 17379813, 18621017.
- H2O + NADP+ + 3-methoxy-4-hydroxyphenylglycolaldehyde => 2 H+ + NADPH + vanillylmandelate in the mitochondria. 3-Methoxy-4-Hydroxyphenylglycolaldehyde:NADP+ Oxidoreductase Tyrosine Metabolism (EC 1.2.1.5), encoded by ALDH3B1 or ALDH1A3. PMID 17379813, 18621017.
- 4 H+ + uroporphyrinogen I <=> 4 CO2 + coproporphyrinogen I in the extracellular. Uroporphyrinogen I Carboxy-Lyase (EC 4.1.1.37), encoded by UROD. PMID 17360334.
- 3 H+ + NADP+ + 3-keto-4-methylzymosterol <=> NADPH + 4alpha-methylzymosterol in the endoplasmic reticulum. Hydroxysteroid (17-Beta) Dehydrogenase 7 (EC 1.1.1.270), encoded by HSD17B7. PMID 10544267, 12732193, 12829805.
- cholesterol + (2E)-hexadecenoyl-CoA => cholesterol-ester-palmn + CoA in the endoplasmic reticulum. Sterol O-Acyltransferase (EC 2.3.1.26), encoded by SOAT1. PMID 2760547, 7822296, 9242919.
- sn-glycerol-3-phosphate + (2E)-hexadecenoyl-CoA => 1-acylglycerol-3P-palmn + CoA in the cytosol. Glycerol-3-Phosphate 1-O-Acyltransferase (EC 2.3.1.15), encoded by GPAT3 or GPAT4. PMID 12573444, 17170135, 17389595.
- H2O + GM1 => galactose + GM2 in the extracellular. D-Galactosyl-N-Acetyl-D-Galactosaminyl- (N-Acetylneuraminyl)-D- Galactosyl-D-Glucosylceramide Galactohydrolase (EC 3.2.1.23), encoded by GLB1. PMID 12133002, 4475632, 5810070.
- butyryl-CoA + ubiquinone => crotonyl-CoA + ubiquinol in the mitochondria. Acyl-CoA Oxidase (EC 1.3.3.6), encoded by ACOX3 or ACOX1. PMID 17603022, 1774065, 3597357, 6240978, 7876265.
- H2O + 2,3-cyclic-UMP <=> H+ + 3-UMP in the extracellular. 2',3'-Cyclic-Nucleotide 3'-Phosphodiesterase (EC 3.1.4.37), encoded by CNP. PMID 12225906.
- NH4+ <=> H+ + NH3 in the extracellular. HMR_5128, no gene assigned.
- 5-S-glutathionyl-L-dopa [extracellular] <=> 5-S-glutathionyl-L-dopa [boundary]. Exchange of 5-S-Glutathionyl-L-Dopa, no gene assigned.
- Galactosyl Glucosyl Ceramide [extracellular] <=> Galactosyl Glucosyl Ceramide [boundary]. Exchange of Galactosyl Glucosyl Ceramide, no gene assigned.
- GA1 [extracellular] <=> GA1 [boundary]. Exchange of Gibberellin A1, no gene assigned.
- Ganglioside Gm1 [extracellular] <=> Ganglioside Gm1 [boundary]. Exchange of Ganglioside Gm1, no gene assigned.
- GM1b [extracellular] <=> GM1b [boundary]. Exchange of Gm1B, no gene assigned.
- GD1b [extracellular] <=> GD1b [boundary]. Exchange of Gd1B, no gene assigned.
- GT1b [extracellular] <=> GT1b [boundary]. Exchange of Gt1B, no gene assigned.
- dADP + H2O + oxidized thioredoxin => ADP + thioredoxin in the mitochondria. 2-Deoxyuridine 5-Diphosphate:Oxidized-Thioredoxin 2-Oxidoreductase (EC 1.17.4.1), encoded by (RRM2B and TXN2 and RRM1 and RRM2) or (RRM2B and TXN and RRM1 and RRM2). PMID 5553404, 5671058.
- NADP+ + thioredoxin => H+ + NADPH + oxidized thioredoxin in the mitochondria. NADPH:Oxidized-Thioredoxin Oxidoreductase (EC 1.8.1.9), encoded by TXNRD2 or TXNRD1. PMID 5553404, 5671058.
- dGDP + H2O + oxidized thioredoxin => GDP + thioredoxin in the mitochondria. 2-Deoxyuridine 5-Diphosphate:Oxidized-Thioredoxin 2-Oxidoreductase (EC 1.17.4.1), encoded by (RRM2B and TXN2 and RRM1 and RRM2) or (RRM2B and TXN and RRM1 and RRM2). PMID 5553404, 5671058.

Genes: CA12, CA2, NAE1, CA5B, CA13, CAT, ABTB2, PRDX6, PXDN, PXDNL, PTGR3, ADH5, LHPP, PPA2, PRUNE1, PPA1, TXNRD1, SCD, ALDH3B1, ALDH1A3, UROD, HSD17B7, SOAT1, GPAT3, GPAT4, GLB1, RRM2B, TXN2, RRM1, RRM2, TXN, TXNRD2, ACOX3, ACOX1, CNP